One subsystem of GCA_000020225.1 (dienerlab/2026_strain_course), a genome-scale metabolic model of an organism or community that the file does not name: 75 reactions and 4 genes.

- H+ + NADH + (2E)-Dodecenoyl-[acp] → NAD + Dodecanoyl-ACP in the cytosol. Dodecanoyl-[acyl-carrier protein]:malonyl-CoA C-acyltransferase(decarboxylating, oxoacyl- and enoyl-reducing) (EC 1.3.1.9), encoded by CP001071_1_1645.
- H+ + Dodecanoyl-ACP + Malonyl-acyl-carrierprotein- → CO2 + 3-oxotetradecanoyl-acp + ACP in the cytosol. dodecanoyl-[acyl-carrier-protein]:malonyl-[acyl-carrier-protein] C-acyltransferase (decarboxylating) (EC 2.3.1.179, 2.3.1.41), encoded by CP001071_1_1329 or CP001071_1_635.
- NADP + HMA ⇌ H+ + NADPH + 3-oxotetradecanoyl-acp in the cytosol. (3R)-3-Hydroxytetradecanoyl-[acyl-carrier-protein]:NADP+ oxidoreductase (EC 1.1.1.100), no gene assigned.
- (R)-3-Hydroxybutanoyl-[acyl-carrier protein] → H2O + But-2-enoyl-[acyl-carrier protein] in the cytosol. (3R)-3-Hydroxybutanoyl-[acyl-carrier-protein] hydro-lyase (EC 4.2.1.59), encoded by CP001071_1_1928.
- H+ + NADH + But-2-enoyl-[acyl-carrier protein] → NAD + Butyryl-ACP in the cytosol. Butyryl-[acyl-carrier protein]:malonyl-CoA C-acyltransferase(decarboxylating, oxoacyl- and enoyl-reducing) (EC 1.3.1.9), encoded by CP001071_1_1645.
- H+ + Butyryl-ACP + Malonyl-acyl-carrierprotein- → CO2 + 3-Oxohexanoyl-[acp] + ACP in the cytosol. butyryl-[acyl-carrier protein]:malonyl-[acyl-carrier-protein] C-acyltransferase (decarboxylating) (EC 2.3.1.179, 2.3.1.41), encoded by CP001071_1_1329 or CP001071_1_635.
- NADP + D-3-Hydroxyhexanoyl-[acp] ⇌ H+ + NADPH + 3-Oxohexanoyl-[acp] in the cytosol. (3R)-3-Hydroxyhexanoyl-[acyl-carrier-protein]:NADP+ oxidoreductase (EC 1.1.1.100), no gene assigned.
- (R)-3-Hydroxyacyl-[acyl-carrier protein] ⇌ H2O + But-2-enoyl-[acyl-carrier protein] in the cytosol. 3-hydroxyacyl-[acyl-carrier-protein] dehydratase (n-C4:0) (EC 4.2.1.59), encoded by CP001071_1_1928.
- D-3-Hydroxyhexanoyl-[acp] ⇌ H2O + (2E)-Hexenoyl-[acp] in the cytosol. (3R)-3-Hydroxybutanoyl-[acyl-carrier-protein] hydro-lyase (EC 4.2.1.59), encoded by CP001071_1_1928.
- H+ + NADH + (2E)-Hexenoyl-[acp] → NAD + Hexanoyl-ACP in the cytosol. Hexanoyl-[acyl-carrier protein]:malonyl-CoA C-acyltransferase(decarboxylating, oxoacyl- and enoyl-reducing) (EC 1.3.1.9), encoded by CP001071_1_1645.
- H+ + Hexanoyl-ACP + Malonyl-acyl-carrierprotein- → CO2 + 3-oxooctanoyl-acp + ACP in the cytosol. hexanoyl-[acyl-carrier protein]:malonyl-[acyl-carrier-protein] C-acyltransferase (decarboxylating) (EC 2.3.1.179, 2.3.1.41), encoded by CP001071_1_1329 or CP001071_1_635.
- NADP + (R)-3-Hydroxyoctanoyl-[acyl-carrier protein] ⇌ H+ + NADPH + 3-oxooctanoyl-acp in the cytosol. (3R)-3-Hydroxyoctanoyl-[acyl-carrier-protein]:NADP+ oxidoreductase (EC 1.1.1.100), no gene assigned.
- R-3-hydroxypalmitoyl-acyl-carrierprotein- ⇌ H2O + (2E)-Hexadecenoyl-[acp] in the cytosol. (3R)-3-Hydroxypalmitoyl-[acyl-carrier-protein] hydro-lyase (EC 4.2.1.59), encoded by CP001071_1_1928.
- H+ + NADH + (2E)-Hexadecenoyl-[acp] → NAD + hexadecanoyl-acp in the cytosol. Hexadecanoyl-[acyl-carrier protein]:malonyl-CoA C-acyltransferase(decarboxylating, oxoacyl- and enoyl-reducing) (EC 1.3.1.9), encoded by CP001071_1_1645.
- H+ + NADH + (2E)-Hexadecenoyl-[acp] → NAD + Palmitoyl-ACP in the cytosol. trans hexadecenoyl-[acp] reductase (EC 1.3.1.9), encoded by CP001071_1_1645.
- H+ + Malonyl-acyl-carrierprotein- + Palmitoyl-ACP → CO2 + ACP + 3-Oxooctadecanoyl-[acyl-carrier protein] in the cytosol. 3-oxoacyl-[acyl-carrier-protein] synthase (n-C18:0) (EC 2.3.1.179, 2.3.1.41), encoded by CP001071_1_1329.
- H+ + NADPH + 3-Oxooctadecanoyl-[acyl-carrier protein] ⇌ NADP + R-3-Hydroxyoctadecanoyl-acyl-carrierprotein- in the cytosol. 3-oxoacyl-[acyl-carrier-protein] reductase (n-C18:0) (EC 1.1.1.100), no gene assigned.
- R-3-Hydroxyoctadecanoyl-acyl-carrierprotein- → H2O + trans-octadec-2-enoyl-[acyl-carrier protein] in the cytosol. 3-hydroxyacyl-[acyl-carrier-protein] dehydratase (n-C18:0) (EC 4.2.1.59), encoded by CP001071_1_1928.
- (R)-3-Hydroxyoctanoyl-[acyl-carrier protein] → H2O + (2E)-Octenoyl-[acp] in the cytosol. (3R)-3-Hydroxybutanoyl-[acyl-carrier-protein] hydro-lyase (EC 4.2.1.59), encoded by CP001071_1_1928.
- H+ + NADH + (2E)-Octenoyl-[acp] → NAD + Octanoyl-ACP in the cytosol. Octanoyl-[acyl-carrier protein]:malonyl-CoA C-acyltransferase(decarboxylating, oxoacyl- and enoyl-reducing) (EC 1.3.1.9), encoded by CP001071_1_1645.
- H+ + Octanoyl-ACP + Malonyl-acyl-carrierprotein- → CO2 + 3-oxodecanoyl-acp + ACP in the cytosol. Octanoyl-[acyl-carrier protein]:malonyl-[acyl-carrier-protein] C-acyltransferase (decarboxylating) (EC 2.3.1.179, 2.3.1.41), encoded by CP001071_1_1329 or CP001071_1_635.
- H+ + NADPH + 3-oxodecanoyl-acp → NADP + (R)-3-Hydroxydecanoyl-[acyl-carrier protein] in the cytosol. (3R)-3-Hydroxydecanoyl-[acyl-carrier-protein]:NADP+ oxidoreductase (EC 1.1.1.100), no gene assigned.
- (R)-3-Hydroxydecanoyl-[acyl-carrier protein] ⇌ H2O + (2E)-Decenoyl-[acp] in the cytosol. (3R)-3-Hydroxybutanoyl-[acyl-carrier-protein] hydro-lyase (EC 4.2.1.59), encoded by CP001071_1_1928.
- H+ + NADH + (2E)-Decenoyl-[acp] → NAD + Decanoyl-ACP in the cytosol. Decanoyl-[acyl-carrier protein]:malonyl-CoA C-acyltransferase(decarboxylating, oxoacyl- and enoyl-reducing) (EC 1.3.1.9), encoded by CP001071_1_1645.
- H+ + Decanoyl-ACP + Malonyl-acyl-carrierprotein- → CO2 + 3-oxododecanoyl-acp + ACP in the cytosol. Decanoyl-[acyl-carrier protein]:malonyl-[acyl-carrier-protein] C-acyltransferase (decarboxylating) (EC 2.3.1.179, 2.3.1.41), encoded by CP001071_1_1329 or CP001071_1_635.
- NADP + D-3-Hydroxydodecanoyl-[acp] ⇌ H+ + NADPH + 3-oxododecanoyl-acp in the cytosol. (3R)-3-Hydroxydodecanoyl-[acyl-carrier-protein]:NADP+ oxidoreductase (EC 1.1.1.100), no gene assigned.
- HMA ⇌ H2O + (2E)-Tetradecenoyl-[acp] in the cytosol. (3R)-3-Hydroxypalmitoyl-[acyl-carrier-protein] hydro-lyase (EC 4.2.1.59), encoded by CP001071_1_1928.
- H+ + NADH + (2E)-Tetradecenoyl-[acp] → NAD + Myristoyl-ACP in the cytosol. Tetradecanoyl-[acyl-carrier protein]:malonyl-CoA C-acyltransferase(decarboxylating, oxoacyl- and enoyl-reducing) (EC 1.3.1.9), encoded by CP001071_1_1645.
- H+ + Myristoyl-ACP + Malonyl-acyl-carrierprotein- → CO2 + 3-oxohexadecanoyl-acp + ACP in the cytosol. Tetradecanoyl-[acyl-carrier protein]:malonyl-[acyl-carrier-protein] C-acyltransferase (decarboxylating) (EC 2.3.1.179, 2.3.1.41), encoded by CP001071_1_1329 or CP001071_1_635.
- NADP + R-3-hydroxypalmitoyl-acyl-carrierprotein- ⇌ H+ + NADPH + 3-oxohexadecanoyl-acp in the cytosol. (3R)-3-Hydroxypalmitoyl-[acyl-carrier-protein]:NADP+ oxidoreductase (EC 1.1.1.100), no gene assigned.
- NADP + (R)-3-Hydroxybutanoyl-[acyl-carrier protein] ⇌ H+ + NADPH + Acetoacetyl-ACP in the cytosol. (3R)-3-Hydroxybutanoyl-[acyl-carrier protein]:NADP+ oxidoreductase (EC 1.1.1.100), no gene assigned.
- H+ + Malonyl-acyl-carrierprotein- + Acetyl-ACP → CO2 + Acetoacetyl-ACP + ACP in the cytosol. Acyl-[acyl-carrier-protein]:malonyl-[acyl-carrier-protein] C-acyltransferase (decarboxylating) (EC 2.3.1.179, 2.3.1.41), encoded by CP001071_1_1329 or CP001071_1_635.
- H+ + NADPH + 4-methyl-3-oxo-hexanoyl-ACP ⇌ NADP + 4-methyl-3-hydroxy-hexanoyl-ACP in the cytosol. 4-methyl-3-oxo-hexanoyl-ACP:NADP+ oxidoreductase (EC 1.1.1.100), no gene assigned.
- H+ + NADPH + 6-methyl-3-oxo-octanoyl-ACP ⇌ NADP + 6-methyl-3-hydroxy-octanoyl-ACP in the cytosol. 6-methyl-3-oxo-octanoyl-ACP:NADP+ oxidoreductase (EC 1.1.1.100), no gene assigned.
- H+ + NADPH + 8-methyl-3-oxo-decanoyl-ACP ⇌ NADP + 8-methyl-3-hydroxy-decanoyl-ACP in the cytosol. 8-methyl-3-oxo-decanoyl-ACP:NADP+ oxidoreductase (EC 1.1.1.100), no gene assigned.
- H+ + NADPH + 10-methyl-3-oxo-dodecanoyl-ACP ⇌ NADP + 10-methyl-3-hydroxy-dodecanoyl-ACP in the cytosol. 10-methyl-3-oxo-dodecanoyl-ACP:NADP+ oxidoreductase (EC 1.1.1.100), no gene assigned.
- H+ + NADPH + 12-methyl-3-oxo-tetra-decanoyl-ACP ⇌ NADP + 12-methyl-3-hydroxy-tetra-decanoyl-ACP in the cytosol. 12-methyl-3-oxo-tetra-decanoyl-ACP:NADP+ oxidoreductase (EC 1.1.1.100), no gene assigned.
- H+ + NADPH + 14-methyl-3-oxo-hexa-decanoyl-ACP ⇌ NADP + 14-methyl-3-hydroxy-hexa-decanoyl-ACP in the cytosol. 14-methyl-3-oxo-hexa-decanoyl-ACP:NADP+ oxidoreductase (EC 1.1.1.100), no gene assigned.
- H+ + NADPH + 5-methyl-3-oxo-hexanoyl-ACP ⇌ NADP + 5-methyl-3-hydroxy-hexanoyl-ACP in the cytosol. 5-methyl-3-oxo-hexanoyl-ACP:NADP+ oxidoreductase (EC 1.1.1.100), no gene assigned.
- H+ + NADPH + 7-methyl-3-oxo-octanoyl-ACP ⇌ NADP + 7-methyl-3-hydroxy-octanoyl-ACP in the cytosol. 7-methyl-3-oxo-octanoyl-ACP:NADP+ oxidoreductase (EC 1.1.1.100), no gene assigned.
- H+ + NADPH + 9-methyl-3-oxo-decanoyl-ACP ⇌ NADP + 9-methyl-3-hydroxy-decanoyl-ACP in the cytosol. 9-methyl-3-oxo-decanoyl-ACP:NADP+ oxidoreductase (EC 1.1.1.100), no gene assigned.
- H+ + NADPH + 11-methyl-3-oxo-dodecanoyl-ACP ⇌ NADP + 11-methyl-3-hydroxy-dodecanoyl-ACP in the cytosol. 11-methyl-3-oxo-dodecanoyl-ACP:NADP+ oxidoreductase (EC 1.1.1.100), no gene assigned.
- H+ + NADPH + 13-methyl-3-oxo-tetra-decanoyl-ACP ⇌ NADP + 13-methyl-3-hydroxy-tetra-decanoyl-ACP in the cytosol. 13-methyl-3-oxo-tetra-decanoyl-ACP:NADP+ oxidoreductase (EC 1.1.1.100), no gene assigned.
- H+ + NADPH + 15-methyl-3-oxo-hexa-decanoyl-ACP ⇌ NADP + 15-methyl-3-hydroxy-hexa-decanoyl-ACP in the cytosol. 15-methyl-3-oxo-hexa-decanoyl-ACP:NADP+ oxidoreductase (EC 1.1.1.100), no gene assigned.
- H+ + NADPH + 4-methyl-3-oxo-pentanoyl-ACP ⇌ NADP + 4-methyl-3-hydroxy-pentanoyl-ACP in the cytosol. 4-methyl-3-oxo-pentanoyl-ACP:NADP+ oxidoreductase (EC 1.1.1.100), no gene assigned.
- H+ + NADPH + 6-methyl-3-oxo-heptanoyl-ACP ⇌ NADP + 6-methyl-3-hydroxy-heptanoyl-ACP in the cytosol. 6-methyl-3-oxo-heptanoyl-ACP:NADP+ oxidoreductase (EC 1.1.1.100), no gene assigned.
- H+ + NADPH + 8-methyl-3-oxo-nonanoyl-ACP ⇌ NADP + 8-methyl-3-hydroxy-nonanoyl-ACP in the cytosol. 8-methyl-3-oxo-nonanoyl-ACP:NADP+ oxidoreductase (EC 1.1.1.100), no gene assigned.
- H+ + NADPH + 10-methyl-3-oxo-undecanoyl-ACP ⇌ NADP + 10-methyl-3-hydroxy-undecanoyl-ACP in the cytosol. 10-methyl-3-oxo-undecanoyl-ACP:NADP+ oxidoreductase (EC 1.1.1.100), no gene assigned.
- H+ + NADPH + 12-methyl-3-oxo-tridecanoyl-ACP ⇌ NADP + 12-methyl-3-hydroxy-tridecanoyl-ACP in the cytosol. 12-methyl-3-oxo-tridecanoyl-ACP:NADP+ oxidoreductase (EC 1.1.1.100), no gene assigned.
- H+ + NADPH + 14-methyl-3-oxo-pentadecanoyl-ACP ⇌ NADP + 14-methyl-3-hydroxy-pentadecanoyl-ACP in the cytosol. 14-methyl-3-oxo-pentadecanoyl-ACP:NADP+ oxidoreductase (EC 1.1.1.100), no gene assigned.
- H+ + NADPH + 3-Oxooctodecanoyl-ACP ⇌ NADP + 3-Hydroxyoctodecanoyl-ACP in the cytosol. 3-Hydroxyoctodecanoyl-ACP:NADP+ oxidoreductase (EC 1.1.1.100), no gene assigned.
- H+ + NADH + trans-2,3-Dehydroacyl-[acyl-carrier protein] → NAD + Acyl-[acyl-carrier protein] in the cytosol. acyl-[acyl-carrier-protein]:NAD+ oxidoreductase (EC 1.3.1.9), encoded by CP001071_1_1645.
- R-3-hydroxypalmitoyl-acyl-carrierprotein- ⇌ H2O + 2-Hexadecenoyl-[acyl-carrier protein] in the cytosol. (3R)-3-Hydroxypalmitoyl-[acyl-carrier protein] hydro-lyase (EC 4.2.1.59), encoded by CP001071_1_1928.
- H+ + NADH + (2E)-Octadecenoyl-[acp] → NAD + Stearoyl-[acyl-carrier protein] in the cytosol. rxn07579 (EC 1.3.1.9), encoded by CP001071_1_1645.
- H+ + Malonyl-acyl-carrierprotein- + cis-dec-3-enoyl-[acyl-carrier protein] → CO2 + ACP + 3-oxo-cis-dodec-5-enoyl-[acyl-carrier protein] in the cytosol. 3-oxoacyl-[acyl-carrier-protein] synthase (n-C12:1) (EC 2.3.1.179, 2.3.1.41), encoded by CP001071_1_1329.
- H+ + NADPH + 3-oxo-cis-dodec-5-enoyl-[acyl-carrier protein] ⇌ NADP + (R)-3-hydroxy-cis-dodec-5-enoyl-[acyl-carrier protein] in the cytosol. 3-oxoacyl-[acyl-carrier-protein] reductase (n-C12:1) (EC 1.1.1.100), no gene assigned.
- (R)-3-hydroxy-cis-dodec-5-enoyl-[acyl-carrier protein] → H2O + trans-3-cis-5-dodecenoyl-[acyl-carrier protein] in the cytosol. 3-hydroxyacyl-[acyl-carrier-protein] dehydratase (n-C12:1) (EC 4.2.1.59), encoded by CP001071_1_1928.
- H+ + NADH + trans-3-cis-5-dodecenoyl-[acyl-carrier protein] ⇌ NAD + cis-dodec-5-enoyl-[acyl-carrier protein] in the cytosol. enoyl-[acyl-carrier-protein] reductase (NADH) (n-C12:1) (EC 1.3.1.9), encoded by CP001071_1_1645.
- H+ + Malonyl-acyl-carrierprotein- + cis-dodec-5-enoyl-[acyl-carrier protein] → CO2 + ACP + 3-oxo-cis-myristol-7-eoyl-[acyl-carrier protein] in the cytosol. 3-oxoacyl-[acyl-carrier-protein] synthase (n-C14:1) (EC 2.3.1.179, 2.3.1.41), encoded by CP001071_1_1329.
- H+ + NADPH + 3-oxo-cis-myristol-7-eoyl-[acyl-carrier protein] ⇌ NADP + (R)-3-hydroxy-cis-myristol-7-eoyl-[acyl-carrier protein] in the cytosol. 3-oxoacyl-[acyl-carrier-protein] reductase (n-C14:1) (EC 1.1.1.100), no gene assigned.
- (R)-3-hydroxy-cis-myristol-7-eoyl-[acyl-carrier protein] → H2O + trans-3-cis-7-myristoleoyl-[acyl-carrier protein] in the cytosol. 3-hydroxyacyl-[acyl-carrier-protein] dehydratase (n-C14:1) (EC 4.2.1.59), encoded by CP001071_1_1928.
- H+ + NADH + trans-3-cis-7-myristoleoyl-[acyl-carrier protein] ⇌ NAD + Tetradecenoyl-ACP in the cytosol. enoyl-[acyl-carrier-protein] reductase (NADH) (n-C14:1) (EC 1.3.1.9), encoded by CP001071_1_1645.
- H+ + Malonyl-acyl-carrierprotein- + Tetradecenoyl-ACP → CO2 + ACP + 3-oxo-cis-palm-9-eoyl-[acyl-carrier protein] in the cytosol. 3-oxoacyl-[acyl-carrier-protein] synthase (n-C16:1) (EC 2.3.1.179, 2.3.1.41), encoded by CP001071_1_1329.
- H+ + NADPH + 3-oxo-cis-palm-9-eoyl-[acyl-carrier protein] ⇌ NADP + (R)-3-hydroxy-cis-palm-9-eoyl-[acyl-carrier protein] in the cytosol. 3-oxoacyl-[acyl-carrier-protein] reductase (n-C16:1) (EC 1.1.1.100), no gene assigned.
- (R)-3-hydroxy-cis-palm-9-eoyl-[acyl-carrier protein] → H2O + trans-3-cis-9-palmitoleoyl-[acyl-carrier protein] in the cytosol. 3-hydroxyacyl-[acyl-carrier-protein] dehydratase (n-C16:1) (EC 4.2.1.59), encoded by CP001071_1_1928.
- H+ + NADH + trans-3-cis-9-palmitoleoyl-[acyl-carrier protein] ⇌ NAD + Hexadecenoyl-ACP in the cytosol. enoyl-[acyl-carrier-protein] reductase (NADH) (n-C16:1) (EC 1.3.1.9), encoded by CP001071_1_1645.
- H+ + Malonyl-acyl-carrierprotein- + Hexadecenoyl-ACP → CO2 + ACP + 3-oxo-cis-vacc-11-enoyl-[acyl-carrier protein] in the cytosol. 3-oxoacyl-[acyl-carrier-protein] synthase (n-C18:1) (EC 2.3.1.179, 2.3.1.41), encoded by CP001071_1_1329.
- H+ + NADPH + 3-oxo-cis-vacc-11-enoyl-[acyl-carrier protein] ⇌ NADP + (R)-3-hydroxy-cis-vacc-11-enoyl-[acyl-carrier protein] in the cytosol. 3-oxoacyl-[acyl-carrier-protein] reductase (n-C18:1) (EC 1.1.1.100), no gene assigned.
- (R)-3-hydroxy-cis-vacc-11-enoyl-[acyl-carrier protein] → H2O + trans-3-cis-11-vacceoyl-[acyl-carrier protein] in the cytosol. 3-hydroxyacyl-[acyl-carrier-protein] dehydratase (n-C18:1) (EC 4.2.1.59), encoded by CP001071_1_1928.
- H+ + NADH + trans-3-cis-11-vacceoyl-[acyl-carrier protein] ⇌ NAD + Octadecenoyl-ACP in the cytosol. enoyl-[acyl-carrier-protein] reductase (NADH) (n-C18:1) (EC 1.3.1.9), encoded by CP001071_1_1645.
- 12 H+ + 8 NADPH + 4 Malonyl-acyl-carrierprotein- + Iso-C6:0 ACP → 4 H2O + 4 CO2 + 8 NADP + 4 ACP + Iso-C14:0 ACP in the cytosol. b-ketoacyl synthetase (Iso-C14:0) (EC 2.3.1.179, 2.3.1.41), encoded by CP001071_1_1329.
- 12 H+ + 8 NADPH + 4 Malonyl-acyl-carrierprotein- + Iso-C7:0 ACP → 4 H2O + 4 CO2 + 8 NADP + 4 ACP + iso-C15:0 ACP in the cytosol. b-ketoacyl synthetase (Iso-C15:0) (EC 2.3.1.179, 2.3.1.41), encoded by CP001071_1_1329.
- 15 H+ + 10 NADPH + 5 Malonyl-acyl-carrierprotein- + Fatty Acid (n-C5:0 ACP) → 5 H2O + 5 CO2 + 10 NADP + 5 ACP + pentadecanoyl-ACP (n-C15:0ACP) in the cytosol. b-ketoacyl synthetase (C15:0) (EC 2.3.1.179, 2.3.1.41), encoded by CP001071_1_1329.
- 15 H+ + 10 NADPH + 5 Malonyl-acyl-carrierprotein- + Iso-C6:0 ACP → 5 H2O + 5 CO2 + 10 NADP + 5 ACP + Iso-C16:0 ACP in the cytosol. b-ketoacyl synthetase (Iso-C16:0) (EC 2.3.1.179, 2.3.1.41), encoded by CP001071_1_1329.
- 18 H+ + 12 NADPH + 6 Malonyl-acyl-carrierprotein- + Fatty Acid (n-C5:0 ACP) → 6 H2O + 6 CO2 + 12 NADP + 6 ACP + heptadecanoyl-ACP (n-C17:0ACP) in the cytosol. b-ketoacyl synthetase (C17:0) (EC 2.3.1.179, 2.3.1.41), encoded by CP001071_1_1329.

Genes: CP001071_1_1645, CP001071_1_1928, CP001071_1_1329, CP001071_1_635

Subsystem: gondoate biosynthesis (anaerobic)